AGORA2 Bacillus thuringiensis IBL 4222: Purine catabolism
Organism: Bacillus thuringiensis IBL 4222
10 reactions and 18 genes.

1. 5aizc decarboxylase (5AIZCDC), EC 4.1.1.21
   5-amino-1-(5-phospho-D-ribosyl)imidazole-4-carboxylate + proton -> 5-amino-1-(5-phospho-D-ribosyl)imidazole + Carbon dioxide  (cytosol)
   Genes: (BTHUR0014_RS01325 and BTHUR0014_RS01320) or BTHUR0014_RS01325 or BTHUR0014_RS01320

2. adenosine hydrolase (ADNUC), EC 3.2.2.8
   Adenosine + Water -> Adenine + D-ribose  (cytosol)
   Genes: BTHUR0014_RS13900 or BTHUR0014_RS34935 or BTHUR0014_RS13120 or BTHUR0014_RS23765 or BTHUR0014_RS11035 or BTHUR0014_RS16040 or BTHUR0014_RS12145

3. Purine-Nucleoside Phosphorylase (Deoxyadenosine) (PUNP2), EC 2.4.2.1
   2-deoxyadenosine + hydrogenphosphate <-> 2-Deoxy-D-ribose 1-phosphate + Adenine  (cytosol)
   Genes: BTHUR0014_RS06925 or BTHUR0014_RS22945 or BTHUR0014_RS18835

4. Purine-Nucleoside Phosphorylase (Deoxyguanosine) (PUNP4), EC 2.4.2.1, 2.4.2.4
   Deoxyguanosine + hydrogenphosphate <-> 2-Deoxy-D-ribose 1-phosphate + Guanine  (cytosol)
   Genes: BTHUR0014_RS18835 or BTHUR0014_RS22945 or BTHUR0014_RS06925

5. Purine-Nucleoside Phosphorylase (Deoxyinosine) (PUNP6), EC 2.4.2.1, 2.4.2.4
   Deoxyinosine + hydrogenphosphate <-> 2-Deoxy-D-ribose 1-phosphate + Hypoxanthine  (cytosol)
   Genes: BTHUR0014_RS06925 or BTHUR0014_RS22945 or BTHUR0014_RS18835

6. Purine-Nucleoside Phosphorylase (Inosine) (PUNP5), EC 2.4.2.1, 2.4.2.15
   Inosine + hydrogenphosphate <-> Hypoxanthine + alpha-D-Ribose 1-phosphate  (cytosol)
   Genes: BTHUR0014_RS18835 or BTHUR0014_RS06925 or BTHUR0014_RS22945

7. Purine-Nucleoside Phosphorylase (Guanosine) (PUNP3), EC 2.4.2.1, 2.4.2.15
   Guanosine + hydrogenphosphate <-> Guanine + alpha-D-Ribose 1-phosphate  (cytosol)
   Genes: BTHUR0014_RS22945 or BTHUR0014_RS06925 or BTHUR0014_RS18835

8. 5-Nucleotidase (IMP) (NTD11), EC 3.1.3.5, 3.1.3.99
   Water + IMP -> Inosine + hydrogenphosphate  (cytosol)
   Genes: BTHUR0014_RS18905 or BTHUR0014_RS14250

9. xanthine phosphoribosyltransferase (XPPT), EC 2.4.2.22, 2.4.2.8
   5-Phospho-alpha-D-ribose 1-diphosphate + Xanthine -> Diphosphate + Xanthosine 5-phosphate  (cytosol)
   Genes: 527020.3.5569.peg

10. Xanthine phosphoribosyltransferase, reversible (XPPTr), EC 2.4.2.22, 2.4.2.8
   Diphosphate + Xanthosine 5-phosphate <-> 5-Phospho-alpha-D-ribose 1-diphosphate + Xanthine  (cytosol)
   Genes: (BTHUR0014_RS00155 or BTHUR0014_RS22510) or BTHUR0014_RS07435